AGORA 1.03 Dyadobacter beijingensis DSM 21582: Purine catabolism
Organism: Dyadobacter beijingensis DSM 21582
6 reactions and 11 genes.

1. 5aizc decarboxylase
   5-amino-1-(5-phospho-D-ribosyl)imidazole-4-carboxylate + H+ -> 5-amino-1-(5-phospho-D-ribosyl)imidazole + CO2  (cytosol)
   Genes: (g.29596.CDS.4718 and g.29596.CDS.4103) or g.29596.CDS.4718 or g.29596.CDS.4103

2. adenosine hydrolase, EC 3.2.2.1, 3.2.2.7, 3.2.2.8
   Adenosine + H2O -> Adenine + D-ribose  (cytosol)
   Genes: (g.29596.CDS.1977 or g.29596.CDS.1363) or (g.29596.CDS.1706 or g.29596.CDS.2456)

3. 5-Nucleotidase (IMP), EC 3.1.3.5, 3.1.3.99
   H2O + IMP -> Inosine + phosphate  (cytosol)
   Genes: g.29596.CDS.4219 or g.29596.CDS.4627

4. Ureidoglycine aminohydrolase
   H2O + Ureidoglycine <-> Ammonium + (-)-Ureidoglycolate  (cytosol)
   Genes: g.29596.CDS.928

5. Xanthine phosphoribosyltransferase, reversible
   Diphosphate + Xanthosine 5-phosphate <-> 5-Phospho-alpha-D-ribose 1-diphosphate + Xanthine  (cytosol)
   Genes: g.29596.CDS.4320

6. Xanthine:NAD+ Oxidoreductase
   H2O + NAD+ + Xanthine -> H+ + NADH + Urate  (cytosol)
   Genes: g.29596.CDS.3400

Genes: g.29596.CDS.4718, g.29596.CDS.4103, g.29596.CDS.1977, g.29596.CDS.1363, g.29596.CDS.1706, g.29596.CDS.2456, g.29596.CDS.4219, g.29596.CDS.4627, g.29596.CDS.928, g.29596.CDS.4320, g.29596.CDS.3400